# Biosynthesis of secondary metabolites - Dechloromonas aromatica (part 3 of 3)
KEGG pathway dar01110
Organism: Dechloromonas aromatica (Prokaryotes > Bacteria > Betaproteobacteria > Dechloromonas)
The steps and any description are KEGG's general ones. This genome's genes are matched to them by orthology.

Further reactions
  Phosphatidate <=> 1-Acyl-sn-glycerol 3-phosphate. Phosphatidate + CoA <=> 1-Acyl-sn-glycerol 3-phosphate + Acyl-CoA (R02241, EC 2.3.1.51). Catalysed by 1-acyl-sn-glycerol-3-phosphate acyltransferase: Daro_3537, Daro_3933.
  1,2-Diacyl-sn-glycerol <=> Phosphatidate. ATP + 1,2-Diacyl-sn-glycerol <=> ADP + Phosphatidate (R02240, EC 2.7.1.107). Catalysed by diacylglycerol kinase (ATP): Daro_0472, Daro_3544.
  Phosphatidylcholine <=> (9Z,12Z,15Z)-Octadecatrienoic acid. Phosphatidylcholine + H2O <=> 1-Acyl-sn-glycero-3-phosphocholine + (9Z,12Z,15Z)-Octadecatrienoic acid (R07859, EC 3.1.1.4). Catalysed by phospholipase A1/A2: Daro_2090.
  Phosphatidylcholine <=> (9Z,12Z,15Z)-Octadecatrienoic acid. Phosphatidylcholine + H2O <=> 2-Acyl-sn-glycero-3-phosphocholine + (9Z,12Z,15Z)-Octadecatrienoic acid (R07860, EC 3.1.1.32). Catalysed by phospholipase A1/A2: Daro_2090.
  ADP <=> ATP. ATP + NDP <=> ADP + Nucleoside triphosphate (R00331, EC 2.7.4.6). Catalysed by nucleoside-diphosphate kinase: Daro_2989.
  L-Glutamate 5-semialdehyde <=> L-Glutamyl 5-phosphate. L-Glutamate 5-semialdehyde + Orthophosphate + NADP+ <=> L-Glutamyl 5-phosphate + NADPH + H+ (R03313, EC 1.2.1.41). Catalysed by glutamate-5-semialdehyde dehydrogenase: Daro_0540.
  N-Acetyl-L-glutamate 5-semialdehyde <=> N-Acetyl-L-glutamate 5-phosphate. N-Acetyl-L-glutamate 5-semialdehyde + Orthophosphate + NADP+ <=> N-Acetyl-L-glutamate 5-phosphate + NADPH + H+ (R03443, EC 1.2.1.38). Catalysed by N-acetyl-gamma-glutamyl-phosphate reductase: Daro_1863.
  S-Adenosylmethioninamine + Putrescine <=> Spermidine. S-Adenosylmethioninamine + Putrescine <=> 5'-Methylthioadenosine + Spermidine (R01920, EC 2.5.1.16). Catalysed by spermidine synthase: Daro_0026, Daro_0836, Daro_1722, Daro_3735.
  sn-Glycerol 3-phosphate <=> Glycerone phosphate. sn-Glycerol 3-phosphate + NAD+ <=> Glycerone phosphate + NADH + H+ (R00842, EC 1.1.1.94). Catalysed by glycerol-3-phosphate dehydrogenase (NAD(P)+): Daro_0615.
  sn-Glycerol 3-phosphate <=> Glycerone phosphate. sn-Glycerol 3-phosphate + NADP+ <=> Glycerone phosphate + NADPH + H+ (R00844, EC 1.1.1.94). Catalysed by glycerol-3-phosphate dehydrogenase (NAD(P)+): Daro_0615.
  sn-Glycerol 3-phosphate <=> Glycerone phosphate. sn-Glycerol 3-phosphate + FAD <=> Glycerone phosphate + FADH2 (R00848, EC 1.1.5.3). Catalysed by glycerol-3-phosphate dehydrogenase: Daro_1921.
  sn-Glycerol 3-phosphate <=> 1-Acyl-sn-glycerol 3-phosphate. Acyl phosphate + sn-Glycerol 3-phosphate <=> 1-Acyl-sn-glycerol 3-phosphate + Orthophosphate (R12241, EC 2.3.1.275). Catalysed by acyl phosphate:glycerol-3-phosphate acyltransferase: Daro_0533.
  D-Ribulose 5-phosphate <=> D-Xylulose 5-phosphate (R01529, EC 5.1.3.1). Catalysed by ribulose-phosphate 3-epimerase: Daro_3483.
  2-Polyprenyl-6-methoxyphenol <=> 2-Polyprenyl-6-methoxy-1,4-benzoquinone. 2-Polyprenyl-6-methoxyphenol + Oxygen <=> 2-Polyprenyl-6-methoxy-1,4-benzoquinone + H2O (R08773, EC 1.14.13.-). Catalysed by 2-octaprenyl-6-methoxyphenol hydroxylase: Daro_3663.
  2-Polyprenyl-6-methoxy-1,4-benzoquinone <=> 2-Polyprenyl-3-methyl-6-methoxy-1,4-benzoquinone. 2-Polyprenyl-6-methoxy-1,4-benzoquinone + S-Adenosyl-L-methionine <=> 2-Polyprenyl-3-methyl-6-methoxy-1,4-benzoquinone + S-Adenosyl-L-homocysteine (R08774). Catalysed by demethylmenaquinone methyltransferase / 2-methoxy-6-polyprenyl-1,4-benzoquinol methylase: Daro_4117.
  2-Polyprenyl-3-methyl-6-methoxy-1,4-benzoquinone <=> 2-Polyprenyl-3-methyl-5-hydroxy-6-methoxy-1,4-benzoquinone. 2-Polyprenyl-3-methyl-6-methoxy-1,4-benzoquinone + Reduced acceptor + Oxygen <=> 2-Polyprenyl-3-methyl-5-hydroxy-6-methoxy-1,4-benzoquinone + Acceptor + H2O (R08775, EC 1.14.13.-). Catalysed by 3-demethoxyubiquinol 3-hydroxylase: Daro_0647.
  D-Fructose 6-phosphate <=> D-Fructose 1,6-bisphosphate. ATP + D-Fructose 6-phosphate <=> ADP + D-Fructose 1,6-bisphosphate (R00756, EC 2.7.1.11). Catalysed by ATP-dependent phosphofructokinase / diphosphate-dependent phosphofructokinase: Daro_3204.
  D-Fructose 1,6-bisphosphate <=> Glycerone phosphate + D-Glyceraldehyde 3-phosphate (R01068, EC 4.1.2.13). Catalysed by fructose-bisphosphate aldolase, class II: Daro_3596, Daro_3624.
  D-Glyceraldehyde 3-phosphate <=> Glycerone phosphate (R01015, EC 5.3.1.1). Catalysed by triosephosphate isomerase (TIM): Daro_0947.
  D-Glyceraldehyde 3-phosphate <=> 3-Phospho-D-glyceroyl phosphate. D-Glyceraldehyde 3-phosphate + Orthophosphate + NAD+ <=> 3-Phospho-D-glyceroyl phosphate + NADH + H+ (R01061, EC 1.2.1.12). Catalysed by glyceraldehyde 3-phosphate dehydrogenase (phosphorylating): Daro_3592, Daro_3625.
  D-Glyceraldehyde 3-phosphate + D-Fructose 6-phosphate <=> D-Erythrose 4-phosphate + D-Xylulose 5-phosphate. D-Fructose 6-phosphate + D-Glyceraldehyde 3-phosphate <=> D-Erythrose 4-phosphate + D-Xylulose 5-phosphate (R01067, EC 2.2.1.1). Catalysed by transketolase: Daro_3591, Daro_3626.
  D-Glyceraldehyde 3-phosphate + Sedoheptulose 7-phosphate <=> D-Xylulose 5-phosphate + D-Ribose 5-phosphate. Sedoheptulose 7-phosphate + D-Glyceraldehyde 3-phosphate <=> D-Ribose 5-phosphate + D-Xylulose 5-phosphate (R01641, EC 2.2.1.1). Catalysed by transketolase: Daro_3591, Daro_3626.
  D-Ribose 5-phosphate <=> 5-Phospho-alpha-D-ribose 1-diphosphate. ATP + D-Ribose 5-phosphate <=> AMP + 5-Phospho-alpha-D-ribose 1-diphosphate (R01049, EC 2.7.6.1). Catalysed by ribose-phosphate pyrophosphokinase: Daro_3730.
  D-Ribose 5-phosphate <=> D-Ribulose 5-phosphate (R01056, EC 5.3.1.6). Catalysed by ribose 5-phosphate isomerase A: Daro_3560.
  D-Glyceraldehyde 3-phosphate + Sedoheptulose 7-phosphate <=> D-Erythrose 4-phosphate + D-Fructose 6-phosphate. Sedoheptulose 7-phosphate + D-Glyceraldehyde 3-phosphate <=> D-Erythrose 4-phosphate + D-Fructose 6-phosphate (R08575, EC 2.2.1.2). Catalysed by transaldolase: Daro_2062.
  D-Fructose 6-phosphate <=> D-Fructose 1,6-bisphosphate. D-Fructose 1,6-bisphosphate + H2O <=> D-Fructose 6-phosphate + Orthophosphate (R00762, EC 3.1.3.11). Catalysed by fructose-1,6-bisphosphatase I / sedoheptulose-1,7-bisphosphatase: Daro_3628; fructose-1,6-bisphosphatase I: Daro_3589.
  D-Fructose 6-phosphate <=> D-Fructose 1,6-bisphosphate. Diphosphate + D-Fructose 6-phosphate <=> Orthophosphate + D-Fructose 1,6-bisphosphate (R00764, EC 2.7.1.90). Catalysed by ATP-dependent phosphofructokinase / diphosphate-dependent phosphofructokinase: Daro_3204.
  2-Oxoadipate <=> Glutaryl-CoA. 2-Oxoadipate + CoA + NAD+ <=> Glutaryl-CoA + CO2 + NADH + H+ (R01933, EC 1.2.1.-). Catalysed by dihydrolipoyl dehydrogenase: Daro_0440, Daro_2857; 2-oxoglutarate dehydrogenase E2 component (dihydrolipoamide succinyltransferase): Daro_2858.
  Glutaryl-CoA <=> Crotonoyl-CoA. Glutaryl-CoA + Electron-transferring flavoprotein <=> Crotonoyl-CoA + Reduced electron-transferring flavoprotein + CO2 (R02488, EC 1.3.8.6). Catalysed by glutaryl-CoA dehydrogenase: Daro_0539.
  Indole <=> L-Tryptophan. L-Serine + Indole <=> L-Tryptophan + H2O (R00674, EC 4.2.1.20). Catalysed by tryptophan synthase alpha chain: Daro_0871; tryptophan synthase beta chain: Daro_0870; tryptophan synthase beta chain: Daro_3711.
  L-Arginine <=> Urea + L-Ornithine. L-Arginine + H2O <=> L-Ornithine + Urea (R00551, EC 3.5.3.1). Catalysed by arginase: Daro_2468.
  Urea <=> Urea-1-carboxylate. ATP + Urea + HCO3- <=> ADP + Orthophosphate + Urea-1-carboxylate (R00774, EC 6.3.4.6). Catalysed by urea/guanidine carboxylase: Daro_0074.
  Urea-1-carboxylate <=> CO2. Urea-1-carboxylate + H2O <=> 2 CO2 + 2 Ammonia (R00005, EC 3.5.1.54). Catalysed by allophanate hydrolase: Daro_0075.
  L-Arginine <=> Agmatine. L-Arginine <=> Agmatine + CO2 (R00566, EC 4.1.1.19). Catalysed by arginine decarboxylase: Daro_0578.
  Propanoyl-CoA <=> (S)-Methylmalonyl-CoA. ATP + Propanoyl-CoA + HCO3- <=> ADP + Orthophosphate + (S)-Methylmalonyl-CoA (R01859, EC 6.4.1.3). Catalysed by propionyl-CoA carboxylase alpha subunit: Daro_4003; propionyl-CoA carboxylase beta subunit: Daro_4004.
  Prephenate <=> 3-(4-Hydroxyphenyl)pyruvate. Prephenate + NAD+ <=> 3-(4-Hydroxyphenyl)pyruvate + CO2 + NADH + H+ (R01728, EC 1.3.1.12). Catalysed by prephenate dehydrogenase: Daro_1234.
  Isocitrate <=> Oxalosuccinate. Isocitrate + NADP+ <=> Oxalosuccinate + NADPH + H+ (R01899, EC 1.1.1.42). Catalysed by isocitrate dehydrogenase: Daro_3119, Daro_3120.
  Oxalosuccinate <=> 2-Oxoglutarate. Oxalosuccinate <=> 2-Oxoglutarate + CO2 (R00268, EC 1.1.1.42). Catalysed by isocitrate dehydrogenase: Daro_3119, Daro_3120.
  (S)-Malate <=> Fumarate. (S)-Malate <=> Fumarate + H2O (R01082, EC 4.2.1.2). Catalysed by fumarate hydratase, class I: Daro_1627; fumarate hydratase, class II: Daro_2935.
  D-Glucose 1-phosphate <=> alpha-D-Glucose 6-phosphate (R00959, EC 5.4.2.2). Catalysed by phosphoglucomutase: Daro_1444; phosphomannomutase / phosphoglucomutase: Daro_3299.
  alpha-D-Glucose 6-phosphate <=> beta-D-Glucose 6-phosphate (R02739, EC 5.1.3.15, 5.3.1.9). Catalysed by glucose-6-phosphate 1-epimerase: Daro_2733; glucose-6-phosphate isomerase: Daro_0581.
  beta-D-Glucose 6-phosphate <=> D-Glucono-1,5-lactone 6-phosphate. beta-D-Glucose 6-phosphate + NADP+ <=> D-Glucono-1,5-lactone 6-phosphate + NADPH + H+ (R02736, EC 1.1.1.363, 1.1.1.49). Catalysed by glucose-6-phosphate 1-dehydrogenase: Daro_2070.
  D-Glucono-1,5-lactone 6-phosphate <=> 6-Phospho-D-gluconate. D-Glucono-1,5-lactone 6-phosphate + H2O <=> 6-Phospho-D-gluconate (R02035, EC 3.1.1.31). Catalysed by 6-phosphogluconolactonase: Daro_2071.
  6-Phospho-D-gluconate <=> D-Ribulose 5-phosphate. 6-Phospho-D-gluconate + NADP+ <=> D-Ribulose 5-phosphate + CO2 + NADPH + H+ (R01528, EC 1.1.1.44). Catalysed by 6-phosphogluconate dehydrogenase: Daro_2069.
  6-Phospho-D-gluconate <=> D-Ribulose 5-phosphate. 6-Phospho-D-gluconate + NAD+ <=> D-Ribulose 5-phosphate + CO2 + NADH + H+ (R10221, EC 1.1.1.343). Catalysed by 6-phosphogluconate dehydrogenase: Daro_2069.
  beta-D-Glucose 6-phosphate <=> D-Glucono-1,5-lactone 6-phosphate. beta-D-Glucose 6-phosphate + NAD+ <=> D-Glucono-1,5-lactone 6-phosphate + NADH + H+ (R10907, EC 1.1.1.363). Catalysed by glucose-6-phosphate 1-dehydrogenase: Daro_2070.
  alpha-D-Glucose 6-phosphate <=> beta-D-Fructose 6-phosphate (R02740, EC 5.3.1.9). Catalysed by glucose-6-phosphate isomerase: Daro_0581.
  alpha-D-Glucose 6-phosphate <=> D-Fructose 6-phosphate (R13199, EC 5.3.1.9). Catalysed by glucose-6-phosphate isomerase: Daro_0581.
  D-Glucose 1-phosphate <=> D-Glucose 6-phosphate (R08639, EC 5.4.2.2). Catalysed by phosphoglucomutase: Daro_1444; phosphomannomutase / phosphoglucomutase: Daro_3299.
  D-Glucose 6-phosphate <=> D-Glucose. ATP + D-Glucose <=> ADP + D-Glucose 6-phosphate (R00299, EC 2.7.1.2). Catalysed by glucokinase: Daro_0592.
  D-Glucose 6-phosphate <=> D-Fructose 6-phosphate (R00771, EC 5.3.1.9). Catalysed by glucose-6-phosphate isomerase: Daro_0581.
  1D-myo-Inositol 3-phosphate <=> myo-Inositol. 1D-myo-Inositol 3-phosphate + H2O <=> myo-Inositol + Orthophosphate (R01187, EC 3.1.3.25). Catalysed by myo-inositol-1(or 4)-monophosphatase: Daro_1681.
  Starch <=> D-Glucose 1-phosphate. Starch + Orthophosphate <=> Amylose + D-Glucose 1-phosphate (R02111, EC 2.4.1.1). Catalysed by glycogen phosphorylase: Daro_0582; 4-alpha-glucanotransferase: Daro_0583.
  L-Homoserine <=> O-Succinyl-L-homoserine. Succinyl-CoA + L-Homoserine <=> CoA + O-Succinyl-L-homoserine (R01777, EC 2.3.1.46). Catalysed by homoserine O-acetyltransferase/O-succinyltransferase: Daro_0130.
  Succinate <=> Succinyl-CoA. ATP + Succinate + CoA <=> ADP + Orthophosphate + Succinyl-CoA (R00405, EC 6.2.1.5). Catalysed by succinyl-CoA synthetase alpha subunit: Daro_3363; succinyl-CoA synthetase beta subunit: Daro_3364.
  Succinate <=> Fumarate. Quinone + Succinate <=> Hydroquinone + Fumarate (R02164, EC 1.3.5.1). Catalysed by succinate dehydrogenase flavoprotein subunit: Daro_1777; succinate dehydrogenase flavoprotein subunit: Daro_2863; succinate dehydrogenase iron-sulfur subunit: Daro_2862; succinate dehydrogenase cytochrome b subunit: Daro_2865; succinate dehydrogenase membrane anchor subunit: Daro_2864; succinate dehydrogenase iron-sulfur subunit: Daro_1776; succinate dehydrogenase subunit C: Daro_1778.
  Succinate <=> Succinyl-CoA. Succinyl-CoA + Acetate <=> Acetyl-CoA + Succinate (R10343, EC 2.8.3.18). Catalysed by succinyl-CoA:acetate CoA-transferase: Daro_2807.
  L-Threonine <=> 2-Oxobutanoate. L-Threonine <=> 2-Oxobutanoate + Ammonia (R00996, EC 4.3.1.19). Catalysed by threonine dehydratase: Daro_4123.
  Fe-coproporphyrin III <=> Coproporphyrin III. Fe-coproporphyrin III + 2 H+ <=> Coproporphyrin III + Fe2+ (R11329, EC 4.99.1.9). Catalysed by protoporphyrin/coproporphyrin ferrochelatase: Daro_0929.
  Aminofructose 6-phosphate <=> Iminoerythrose 4-phosphate. Aminofructose 6-phosphate + D-Ribose 5-phosphate <=> Iminoerythrose 4-phosphate + Sedoheptulose 7-phosphate (R06590, EC 2.2.1.1). Catalysed by transketolase: Daro_3591, Daro_3626.
  AMP <=> ADP. ATP + AMP <=> 2 ADP (R00127, EC 2.7.4.3). Catalysed by adenylate kinase: Daro_3205.
  IMP <=> 1-(5'-Phosphoribosyl)-5-formamido-4-imidazolecarboxamide. IMP + H2O <=> 1-(5'-Phosphoribosyl)-5-formamido-4-imidazolecarboxamide (R01127, EC 3.5.4.10). Catalysed by phosphoribosylaminoimidazolecarboxamide formyltransferase / IMP cyclohydrolase: Daro_3667.
  IMP <=> Xanthosine 5'-phosphate. IMP + NAD+ + H2O <=> Xanthosine 5'-phosphate + NADH + H+ (R01130, EC 1.1.1.205). Catalysed by IMP dehydrogenase: Daro_2338.
  Xanthosine 5'-phosphate <=> Xanthine. Xanthosine 5'-phosphate + Diphosphate <=> Xanthine + 5-Phospho-alpha-D-ribose 1-diphosphate (R02142, EC 2.4.2.8). Catalysed by hypoxanthine phosphoribosyltransferase: Daro_1736.
  Xanthosine 5'-phosphate <=> Xanthosine. Xanthosine 5'-phosphate + H2O <=> Xanthosine + Orthophosphate (R02719, EC 3.1.3.5). Catalysed by 5'/3'-nucleotidase: Daro_2524.
  Xanthosine <=> Xanthine. Xanthosine + Orthophosphate <=> Xanthine + alpha-D-Ribose 1-phosphate (R02297, EC 2.4.2.1). Catalysed by purine/pyrimidine-nucleoside phosphorylase: Daro_3029.
  Sulfate <=> Adenylyl sulfate. ATP + Sulfate <=> Diphosphate + Adenylyl sulfate (R00529, EC 2.7.7.4). Catalysed by sulfate adenylyltransferase subunit 1: Daro_2945; sulfate adenylyltransferase subunit 2: Daro_2944.
  L-Asparagine <=> L-Aspartate. ATP + L-Aspartate + L-Glutamine + H2O <=> AMP + Diphosphate + L-Asparagine + L-Glutamate (R00578, EC 6.3.5.4). Catalysed by asparagine synthase (glutamine-hydrolysing): Daro_1275, Daro_2408, Daro_2428.
  Ethanol <=> Acetaldehyde. Ethanol + NAD+ <=> Acetaldehyde + NADH + H+ (R00754, EC 1.1.1.1). Catalysed by alcohol dehydrogenase: Daro_1348.
  5-Phosphoribosylamine <=> 5-Phospho-alpha-D-ribose 1-diphosphate. 5-Phosphoribosylamine + Diphosphate + L-Glutamate <=> L-Glutamine + 5-Phospho-alpha-D-ribose 1-diphosphate + H2O (R01072, EC 2.4.2.14). Catalysed by amidophosphoribosyltransferase: Daro_0876.
  L-Leucine <=> 4-Methyl-2-oxopentanoate. L-Leucine + 2-Oxoglutarate <=> 4-Methyl-2-oxopentanoate + L-Glutamate (R01090, EC 2.6.1.42). Catalysed by branched-chain amino acid aminotransferase: Daro_3294, Daro_4078.
  Butanoyl-CoA <=> Crotonoyl-CoA. Butanoyl-CoA + FAD <=> FADH2 + Crotonoyl-CoA (R01175, EC 1.3.8.1, 1.3.8.7). Catalysed by butyryl-CoA dehydrogenase: Daro_0096; acyl-CoA dehydrogenase: Daro_2353.
  beta-D-Glucose <=> beta-D-Glucose 6-phosphate. ATP + beta-D-Glucose <=> ADP + beta-D-Glucose 6-phosphate (R01600, EC 2.7.1.2). Catalysed by glucokinase: Daro_0592.
  Apo-[acyl-carrier protein] <=> Acyl-carrier protein. CoA + Apo-[acyl-carrier protein] <=> Adenosine 3',5'-bisphosphate + Acyl-carrier protein (R01625, EC 2.7.8.7). Catalysed by holo-[acyl-carrier protein] synthase: Daro_2033.
  alpha-D-Glucose <=> alpha-D-Glucose 6-phosphate. ATP + alpha-D-Glucose <=> ADP + alpha-D-Glucose 6-phosphate (R01786, EC 2.7.1.2). Catalysed by glucokinase: Daro_0592.
  (S)-3-Hydroxybutanoyl-CoA <=> Acetoacetyl-CoA. (S)-3-Hydroxybutanoyl-CoA + NAD+ <=> Acetoacetyl-CoA + NADH + H+ (R01975, EC 1.1.1.35). Catalysed by 3-hydroxyacyl-CoA dehydrogenase / enoyl-CoA hydratase / 3-hydroxybutyryl-CoA epimerase: Daro_1547; 3-hydroxyacyl-CoA dehydrogenase / enoyl-CoA hydratase / 3-hydroxybutyryl-CoA epimerase / enoyl-CoA isomerase: Daro_2350.
  N-Acetylornithine <=> N-Acetyl-L-glutamate 5-semialdehyde. N-Acetylornithine + 2-Oxoglutarate <=> N-Acetyl-L-glutamate 5-semialdehyde + L-Glutamate (R02283, EC 2.6.1.11). Catalysed by acetylornithine/N-succinyldiaminopimelate aminotransferase: Daro_1679, Daro_3033.
  (S)-3-Hydroxybutanoyl-CoA <=> Crotonoyl-CoA. (S)-3-Hydroxybutanoyl-CoA <=> Crotonoyl-CoA + H2O (R03026, EC 4.2.1.17). Catalysed by enoyl-CoA hydratase: Daro_0176, Daro_0382, Daro_3320; 3-hydroxyacyl-CoA dehydrogenase / enoyl-CoA hydratase / 3-hydroxybutyryl-CoA epimerase: Daro_1547; 3-hydroxyacyl-CoA dehydrogenase / enoyl-CoA hydratase / 3-hydroxybutyryl-CoA epimerase / enoyl-CoA isomerase: Daro_2350.
  (S)-2-Methylbutanoyl-CoA <=> 2-Methylbut-2-enoyl-CoA. (S)-2-Methylbutanoyl-CoA + Acceptor <=> 2-Methylbut-2-enoyl-CoA + Reduced acceptor (R03172, EC 1.3.8.1, 1.3.8.7). Catalysed by butyryl-CoA dehydrogenase: Daro_0096; acyl-CoA dehydrogenase: Daro_2353.
  5-Phosphoribosylamine <=> 5'-Phosphoribosylglycinamide. ATP + 5-Phosphoribosylamine + Glycine <=> ADP + Orthophosphate + 5'-Phosphoribosylglycinamide (R04144, EC 6.3.4.13). Catalysed by phosphoribosylamine---glycine ligase: Daro_3668.
  5'-Phosphoribosylglycinamide <=> 5'-Phosphoribosyl-N-formylglycinamide. 10-Formyltetrahydrofolate + 5'-Phosphoribosylglycinamide <=> Tetrahydrofolate + 5'-Phosphoribosyl-N-formylglycinamide (R04325, EC 2.1.2.2). Catalysed by phosphoribosylglycinamide formyltransferase 1: Daro_3161.
  5'-Phosphoribosyl-N-formylglycinamide <=> 2-(Formamido)-N1-(5'-phosphoribosyl)acetamidine. ATP + 5'-Phosphoribosyl-N-formylglycinamide + L-Glutamine + H2O <=> ADP + Orthophosphate + 2-(Formamido)-N1-(5'-phosphoribosyl)acetamidine + L-Glutamate (R04463, EC 6.3.5.3). Catalysed by phosphoribosylformylglycinamidine synthase: Daro_1925.
  2-(Formamido)-N1-(5'-phosphoribosyl)acetamidine <=> Aminoimidazole ribotide. ATP + 2-(Formamido)-N1-(5'-phosphoribosyl)acetamidine <=> ADP + Orthophosphate + Aminoimidazole ribotide (R04208, EC 6.3.3.1). Catalysed by phosphoribosylformylglycinamidine cyclo-ligase: Daro_3174.
  Aminoimidazole ribotide <=> 5-Carboxyamino-1-(5-phospho-D-ribosyl)imidazole. ATP + Aminoimidazole ribotide + HCO3- <=> ADP + Orthophosphate + 5-Carboxyamino-1-(5-phospho-D-ribosyl)imidazole (R07404, EC 6.3.4.18). Catalysed by 5-(carboxyamino)imidazole ribonucleotide synthase: Daro_0451.
  5-Carboxyamino-1-(5-phospho-D-ribosyl)imidazole <=> 1-(5-Phospho-D-ribosyl)-5-amino-4-imidazolecarboxylate (R07405, EC 5.4.99.18). Catalysed by 5-(carboxyamino)imidazole ribonucleotide mutase: Daro_0449.
  1-(5-Phospho-D-ribosyl)-5-amino-4-imidazolecarboxylate <=> 1-(5'-Phosphoribosyl)-5-amino-4-(N-succinocarboxamide)-imidazole. ATP + 1-(5-Phospho-D-ribosyl)-5-amino-4-imidazolecarboxylate + L-Aspartate <=> ADP + Orthophosphate + 1-(5'-Phosphoribosyl)-5-amino-4-(N-succinocarboxamide)-imidazole (R04591, EC 6.3.2.6). Catalysed by phosphoribosylaminoimidazole-succinocarboxamide synthase: Daro_3640.
  1-(5'-Phosphoribosyl)-5-amino-4-(N-succinocarboxamide)-imidazole <=> 1-(5'-Phosphoribosyl)-5-amino-4-imidazolecarboxamide. 1-(5'-Phosphoribosyl)-5-amino-4-(N-succinocarboxamide)-imidazole <=> Fumarate + 1-(5'-Phosphoribosyl)-5-amino-4-imidazolecarboxamide (R04559, EC 4.3.2.2). Catalysed by adenylosuccinate lyase: Daro_3288.
  1-(5'-Phosphoribosyl)-5-amino-4-imidazolecarboxamide <=> 1-(5'-Phosphoribosyl)-5-formamido-4-imidazolecarboxamide. 10-Formyltetrahydrofolate + 1-(5'-Phosphoribosyl)-5-amino-4-imidazolecarboxamide <=> Tetrahydrofolate + 1-(5'-Phosphoribosyl)-5-formamido-4-imidazolecarboxamide (R04560, EC 2.1.2.3). Catalysed by phosphoribosylaminoimidazolecarboxamide formyltransferase / IMP cyclohydrolase: Daro_3667.
  5'-Phosphoribosylglycinamide <=> 5'-Phosphoribosyl-N-formylglycinamide. Formate + ATP + 5'-Phosphoribosylglycinamide <=> ADP + Orthophosphate + 5'-Phosphoribosyl-N-formylglycinamide (R06974, EC 6.3.1.21). Catalysed by phosphoribosylglycinamide formyltransferase 2: Daro_3552.
  (2S,3S)-3-Hydroxy-2-methylbutanoyl-CoA <=> 2-Methylacetoacetyl-CoA. (2S,3S)-3-Hydroxy-2-methylbutanoyl-CoA + NAD+ <=> 2-Methylacetoacetyl-CoA + NADH + H+ (R04203, EC 1.1.1.35). Catalysed by 3-hydroxyacyl-CoA dehydrogenase / enoyl-CoA hydratase / 3-hydroxybutyryl-CoA epimerase: Daro_1547; 3-hydroxyacyl-CoA dehydrogenase / enoyl-CoA hydratase / 3-hydroxybutyryl-CoA epimerase / enoyl-CoA isomerase: Daro_2350.
  (2S,3S)-3-Hydroxy-2-methylbutanoyl-CoA <=> 2-Methylbut-2-enoyl-CoA. (2S,3S)-3-Hydroxy-2-methylbutanoyl-CoA <=> 2-Methylbut-2-enoyl-CoA + H2O (R04204, EC 4.2.1.17). Catalysed by enoyl-CoA hydratase: Daro_0176, Daro_0382, Daro_3320; 3-hydroxyacyl-CoA dehydrogenase / enoyl-CoA hydratase / 3-hydroxybutyryl-CoA epimerase: Daro_1547; 3-hydroxyacyl-CoA dehydrogenase / enoyl-CoA hydratase / 3-hydroxybutyryl-CoA epimerase / enoyl-CoA isomerase: Daro_2350.
  2-Octaprenyl-6-methoxy-1,4-benzoquinone <=> 2-Octaprenyl-3-methyl-6-methoxy-1,4-benzoquinone. 2-Octaprenyl-6-methoxy-1,4-benzoquinone + S-Adenosyl-L-methionine <=> 2-Octaprenyl-3-methyl-6-methoxy-1,4-benzoquinone + S-Adenosyl-L-homocysteine (R04990). Catalysed by demethylmenaquinone methyltransferase / 2-methoxy-6-polyprenyl-1,4-benzoquinol methylase: Daro_4117.
  Ethanol <=> Acetaldehyde. Ethanol + 2 Ferricytochrome c <=> 2 Ferrocytochrome c + Acetaldehyde + 2 H+ (R05198, EC 1.1.2.8). Catalysed by alcohol dehydrogenase (cytochrome c): Daro_1023.
  2-Octaprenyl-3-methyl-5-hydroxy-6-methoxy-1,4-benzoquinone <=> Ubiquinone-8. 2-Octaprenyl-3-methyl-5-hydroxy-6-methoxy-1,4-benzoquinone + S-Adenosyl-L-methionine <=> Ubiquinone-8 + S-Adenosyl-L-homocysteine (R05614, EC 2.1.1.64). Catalysed by 2-polyprenyl-6-hydroxyphenyl methylase / 3-demethylubiquinone-9 3-methyltransferase: Daro_1227.
  Dihydro-heme d1 <=> Heme d1. Dihydro-heme d1 + Acceptor <=> Heme d1 + Reduced acceptor (R12698). Catalysed by dihydro-heme d1 dehydrogenase: Daro_3260.
  UDP-glucose <=> D-Glucose 1-phosphate. UTP + D-Glucose 1-phosphate <=> Diphosphate + UDP-glucose (R00289, EC 2.7.7.9). Catalysed by UTP--glucose-1-phosphate uridylyltransferase: Daro_1735.
  D-Fructose <=> D-Fructose 6-phosphate. ATP + D-Fructose <=> ADP + D-Fructose 6-phosphate (R00760, EC 2.7.1.4). Catalysed by fructokinase: Daro_0037.
  Prephytoene diphosphate <=> all-trans-Phytoene + Diphosphate (R07270, EC 2.5.1.32). Catalysed by 15-cis-phytoene synthase: Daro_2706.
  Enzyme N6-(dihydrolipoyl)lysine + NAD+ <=> Enzyme N6-(lipoyl)lysine + NADH + H+ (R07618, EC 1.8.1.4). Catalysed by dihydrolipoyl dehydrogenase: Daro_0440, Daro_2857.

Other genes on the map
  Daro_1458: thiosulfate sulfurtransferase [K02439; EC 2.8.1.1]
  Daro_2014: phosphate:acyl-[acyl carrier protein] acyltransferase [K03621; EC 2.3.1.274]
  Daro_4058: conserved hypothetical protein [K21163]
  Daro_0107: conserved hypothetical protein [K24843]

Modules complete in this genome
  Valine/isoleucine biosynthesis, pyruvate => valine / 2-oxobutanoate => isoleucine (M00019)
  Cysteine biosynthesis, serine => cysteine (M00021)
  Shikimate pathway, phosphoenolpyruvate + erythrose-4P => chorismate (M00022)
  Tryptophan biosynthesis, chorismate => tryptophan (M00023)
  Phenylalanine biosynthesis, chorismate => phenylpyruvate => phenylalanine (M00024)
  Histidine biosynthesis, PRPP => histidine (M00026)
  Glyoxylate cycle (M00012)
  Ubiquinone biosynthesis, prokaryotes, chorismate (+ polyprenyl-PP) => ubiquinol (M00117)
  Pantothenate biosynthesis, valine/L-aspartate => pantothenate (M00119)
  Threonine biosynthesis, aspartate => homoserine => threonine (M00018)
  Heme biosynthesis, plants and bacteria, glutamate => heme (M00121)
  Leucine biosynthesis, 2-oxoisovalerate => 2-oxoisocaproate (M00432)
  dTDP-L-Rha biosynthesis, Glc-1P => dTDP-L-Rha (M00793)
  Ubiquinone biosynthesis, O2-independent, prokaryotes, chorismate (+ polyprenyl-PP) => ubiquinol (M00989)

Related pathways
  Glycolysis / Gluconeogenesis; Citrate cycle (TCA cycle); Pentose phosphate pathway; Ascorbate and aldarate metabolism; Mycolic acid biosynthesis; Ubiquinone and other terpenoid-quinone biosynthesis; Arginine biosynthesis; Purine metabolism; Alanine, aspartate and glutamate metabolism; Glycine, serine and threonine metabolism; Monobactam biosynthesis; Cysteine and methionine metabolism; Valine, leucine and isoleucine degradation; Valine, leucine and isoleucine biosynthesis; Lysine biosynthesis; Carbapenem biosynthesis; Histidine metabolism; Tryptophan metabolism; Phenylalanine, tyrosine and tryptophan biosynthesis; Novobiocin biosynthesis; Starch and sucrose metabolism; Streptomycin biosynthesis; Polyketide sugar unit biosynthesis; Acarbose and validamycin biosynthesis; Glycerophospholipid metabolism; alpha-Linolenic acid metabolism; Glyoxylate and dicarboxylate metabolism; Butanoate metabolism; Riboflavin metabolism; Pantothenate and CoA biosynthesis; Porphyrin metabolism; Terpenoid backbone biosynthesis; Carotenoid biosynthesis; Biosynthesis of various plant secondary metabolites; Biosynthesis of siderophore group nonribosomal peptides
